One subsystem of KBase model GCF_001042635.1, a genome-scale metabolic model of Bifidobacterium scardovii JCM 12489 = DSM 13734: 9 reactions and 12 genes.
The model file names no subsystems; reactions are grouped by the subsystem or pathway that their identifiers have in BiGG, VMH, KEGG or MetaCyc, so a group may be only a fragment of its pathway.

1. Cadmium-translocating P-type ATPase, EC 3.6.3.3, 3.6.3.46, 3.A.3.-.-
   H2O [cytosol] + ATP [cytosol] + Cd2+ [cytosol] -> ADP [cytosol] + Phosphate [cytosol] + H+ [cytosol] + Cd2+ [extracellular space]
   Genes: BBSC_RS01315

2. phosphate-transporting ATPase, EC 3.6.3.27, 3.A.1.7.-, 7.3.2.1
   H2O [cytosol] + ATP [cytosol] + Phosphate [extracellular space] <-> ADP [cytosol] + 2 Phosphate [cytosol] + H+ [cytosol]
   Genes: pstC and pstS and pstB and pstA

3. zinc transport via ABC system, EC 3.A.1.15.-, 7.2.2.s
   H2O [cytosol] + ATP [cytosol] + Zn2+ [extracellular space] -> ADP [cytosol] + Phosphate [cytosol] + Zn2+ [cytosol] + H+ [cytosol]
   Genes: BBSC_RS06940 and BBSC_RS03785 and BBSC_RS06935 and BBSC_RS06930

4. K(+)-importing ATPase, EC 3.6.3.10, 3.6.3.12, 7.2.2.d
   H2O [cytosol] + ATP [cytosol] + K+ [extracellular space] -> ADP [cytosol] + Phosphate [cytosol] + H+ [cytosol] + K+ [cytosol]
   Genes: kdpB or BBSC_RS04290

5. sulfate-transporting ATPase, EC 3.6.3.25
   H2O [cytosol] + ATP [cytosol] + Sulfate [extracellular space] -> ADP [cytosol] + Phosphate [cytosol] + Sulfate [cytosol] + H+ [cytosol]
   Genes: BBSC_RS10825

6. Hydrogen sulfide oxidation
   Sulfate + H+ -> 2 O2 + H2S  (cytosol)

7. ATP phosphohydrolase (ferric-ion-transporting), EC 3.6.3.30, 7.2.2.e
   H2O [cytosol] + ATP [cytosol] + fe3 [extracellular space] -> ADP [cytosol] + Phosphate [cytosol] + H+ [cytosol] + fe3 [cytosol]

8. Mercury (Hg+2) ABC transporter
   H2O [cytosol] + ATP [cytosol] + Hg2+ [cytosol] -> ADP [cytosol] + Phosphate [cytosol] + H+ [cytosol] + Hg2+ [extracellular space]
   Genes: BBSC_RS01315

9. thiosulfate transport via ABC system, EC 3.6.3.25, 7.3.2.d
   H2O [cytosol] + ATP [cytosol] + H2S2O3 [extracellular space] -> ADP [cytosol] + Phosphate [cytosol] + H+ [cytosol] + H2S2O3 [cytosol]
   Genes: BBSC_RS10825

Genes: BBSC_RS01315, pstC, pstS, pstB, pstA, BBSC_RS06940, BBSC_RS03785, BBSC_RS06935, BBSC_RS06930, kdpB, BBSC_RS04290, BBSC_RS10825

Subsystem: Inorganic Ion Transport and Metabolism